Generated from BioCyc Pathway/Genome Database (SystemsBioinformatics/pub-data): Ac/N-end rule pathway
Organism: Pseudomonas putida KT2440
5 reactions and 1 gene.
The model file names no subsystems; reactions are grouped by the subsystem or pathway that their identifiers have in BiGG, VMH, KEGG or MetaCyc, so a group may be only a fragment of its pathway.

reaction | equation | compartment | EC | gene rule | PMID
RXN-17876 | an N-terminal-L-methionyl-L-seryl-[protein] + H2O → an N-terminal L-seryl-[protein] + L-methionine | CCO-CYTOSOL | 3.4.11.18 | PP_1590 | -
RXN-17873 | an N-terminal-L-methionyl-L-alanyl-[protein] + H2O → an N-terminal L-alanyl-[protein] + L-methionine | CCO-CYTOSOL | 3.4.11.18 | PP_1590 | -
RXN-17878 | an N-terminal-L-methionyl-L-valyl-[protein] + H2O → an N-terminal L-valyl-[protein] + L-methionine | CCO-CYTOSOL | 3.4.11.18 | PP_1590 | -
RXN-17877 | an N-terminal-L-methionyl-L-threonyl-[protein] + H2O → an N-terminal L-threonyl-[protein] + L-methionine | CCO-CYTOSOL | 3.4.11.18 | PP_1590 | -
RXN-17875 | an N-terminal-L-methionyl-glycyl-[protein] + H2O → an N-terminal glycyl-[protein] + L-methionine | CCO-CYTOSOL | 3.4.11.18 | PP_1590 | -